Clostridium difficile 630 (csbl/Jenior_CdifficileGENRE_2021): Peptidoglycan biosynthesis
Organism: Clostridioides difficile 630
7 reactions and 6 genes.
The model file names no subsystems; reactions are grouped by the subsystem or pathway that their identifiers have in BiGG, VMH, KEGG or MetaCyc, so a group may be only a fragment of its pathway.

1. UDP-N-acetylmuramoyl-L-alanyl-D-glutamate:L-lysine gamma-ligase (ADP-forming), EC 6.3.2.7
   ATP + L-Lysine + UDP-N-acetylmuramoyl-L-alanyl-D-glutamate => ADP + Phosphate + H+ + UDP-N-acetylmuramoyl-L-alanyl-D-glutamyl-L-lysine  (cytosol)
   Genes: 272563_._8_._peg_._3621

2. UDP-N-acetylmuramoyl-tripeptide---D-alanyl-D-alanine ligase, EC 6.3.2.10
   ATP + Ala-Ala + UDP-N-acetylmuramoyl-L-alanyl-D-glutamyl-L-lysine => ADP + Phosphate + H+ + UDPMurAc(oyl-L-Ala-D-gamma-Glu-L-Lys-D-Ala-D-Ala)  (cytosol)
   Genes: CD630_26550

3. UDPMurAc(oyl-L-Ala-D-gamma-Glu-L-Lys-D-Ala-D-Ala):undecaprenyl-phosphate phospho-N-acetylmuramoyl-pentapeptide-transferase, EC 2.7.8.13
   Undecaprenylphosphate + UDPMurAc(oyl-L-Ala-D-gamma-Glu-L-Lys-D-Ala-D-Ala) <=> UMP + MurAc(oyl-L-Ala-D-gamma-Glu-L-Lys-D-Ala-D-Ala)-diphospho- undecaprenol  (cytosol)
   Genes: 272563_._8_._peg_._2778

4. UDP-N-acetylmuramoyl-L-alanyl-gamma-D-glutamyl-meso-2,6-diaminopimeloyl-D-alanyl-D-alanine:undecaprenyl-phosphate phospho-N-acetylmuramoyl-pentapeptide-transferase, EC 2.7.8.13
   Undecaprenylphosphate + UDP-N-acetylmuramoyl-L-alanyl-D-glutamyl-6-carboxy-L-lysyl-D-alanyl- D-alanine <=> UMP + Undecaprenyl-diphospho-N-acetylmuramoyl-L-alanyl-D-glutamyl-meso-2-6-diaminopimeloyl-D-alanyl-D-alanine  (cytosol)
   Genes: 272563_._8_._peg_._2778

5. UDP-N-acetyl-D-glucosamine:undecaprenyl-diphospho-N-acetylmuramoyl-L-alanyl-gamma-D-glutamyl-meso-2,6-diaminopimeloyl-D-alanyl-D-alanine 4-beta-N-acetylglucosaminlytransferase, EC 2.4.1.227
   UDP-N-acetylglucosamine + Undecaprenyl-diphospho-N-acetylmuramoyl-L-alanyl-D-glutamyl-meso-2-6-diaminopimeloyl-D-alanyl-D-alanine <=> UDP + Undecaprenyl-diphospho-N-acetylmuramoyl--N-acetylglucosamine-L-ala-D-glu-meso-2-6-diaminopimeloyl-D-ala-D-ala  (cytosol)
   Genes: 272563_._8_._peg_._2775

6. UDP-N-acetyl-D-glucosamine:N-acetyl-alpha-D-muramyl(oyl-L-Ala-gamma-D-Glu-L-Lys-D-Ala-D-Ala)-diphosphoundecaprenol 4-beta-N-acetylglucosaminlytransferase, EC 2.4.1.227
   UDP-N-acetylglucosamine + MurAc(oyl-L-Ala-D-gamma-Glu-L-Lys-D-Ala-D-Ala)-diphospho- undecaprenol <=> UDP + Undecaprenyl-diphospho-N-acetylmuramoyl-(N-acetylglucosamine)-L-alanyl-gamma-D-glutamyl-L-lysyl-D-alanyl-D-alanine  (cytosol)
   Genes: 272563_._8_._peg_._2775

7. Undecaprenyl-diphosphate phosphohydrolase, EC 3.6.1.27
   H2O + Bactoprenyl diphosphate => Phosphate + 2 H+ + Undecaprenylphosphate  (cytosol)
   Genes: 272563_._8_._peg_._1399 or 272563_._8_._peg_._3130

Genes: 272563_._8_._peg_._2775, 272563_._8_._peg_._2778, 272563_._8_._peg_._3621, 272563_._8_._peg_._1399, 272563_._8_._peg_._3130, CD630_26550